Organism: Saccharomyces cerevisiae
Category: Metabolite Pathway / Metabolic

## Description
The biosynthesis of cardiolipin (CL) begins in the endoplasmic reticulum. Glycerone phosphate interacts with an NADPH resulting in the release of NADP and glycerol 3-phosphate. Glycerol 3-phosphate reacts with glycerol-3-phosphate O-acyltransferase resulting in the release of 1-acyl-sn-glycerol 3-phosphate (lysophosphatidic acid or LysoPA). The resulting compound reacts with an acyl-CoA via lysophosphatidate acyltransferase, resulting in the release of a phosphatidic acid (PA or 1,2-diacyl-sn-glycerol 3-phosphate). Phosphatidic acid is transported to the mitochondrial outer membrane. Once in, it gets transported into the mitochondrial inner membrane. The phosphatidic acid reacts with cytidine triphosphate through a phosphatidate cytidyltransferase resulting in the release of a CDP-diacylglycerol (CDP-DG). The resulting compound reacts with a glycerol 3-phosphate through a CDP-diacylglycerol-glycerol-3-phosphate 3-phosphatidyltransferase resulting in the release of cytidine monophosphate and phosphatidylglycerophosphate (PGP). PGP reacts with phosphatidylglycerophosphatase GEP4 resulting in the release of phosphatidylglycerol (PG). PG reacts with a CDP-DG through a cardiolipin synthase resulting in the release of CL and cytidine monophosphate. Cardiolipin remodelling begins with the removal of an acyl chain to form 1-monolysocardiolipin (1-MLCL) via the lipase Cld1p. This is followed by the enzyme Taz1p transferring an acyl chain from a phospholipid (e.g. phosphatidylcholine) to reform cardiolipin.

## Steps
1. Hydrogen Ion + Glycerone phosphate + NADPH => NADP + Glycerol 3-phosphate
2. (2E)-Hexadecenoyl-CoA + Glycerol 3-phosphate => Coenzyme A + 1-palmitoylglycerol 3-phosphate; enzyme: Glycerol-3-phosphate O-acyltransferase (GPT2, SCT1)
3. Palmityl-CoA + 1-palmitoylglycerol 3-phosphate => Coenzyme A + PA(10:0/10:0); enzyme: oleoyl-CoA: lysophosphatidate acyltransferase (LOA1, ALE1, TGL4, SLC1, TGL5)
4. Transport: PA(10:0/10:0) [Mitochondrial Outer Membrane] => PA(10:0/10:0) [Inner Membrane]; transporter: Ups1/Mdm35p heterodimer (UPS1, MDM35)
5. Transport: PA(10:0/10:0) [Endoplasmic Reticulum] => PA(10:0/10:0) [Mitochondrial Outer Membrane]; transporter: ERMES COMPLEX (MMM1, MDM12, MDM10, MDM34)
6. Cytidine triphosphate + Hydrogen Ion + PA(10:0/10:0) => CDP-DG(10:0/10:0) + Pyrophosphate; enzyme: Phosphatidate cytidylyltransferase (CDS1, TAM41); EC 2.7.7.41
7. CDP-DG(10:0/10:0) + Glycerol 3-phosphate => Cytidine monophosphate + PGP(10:0/10:0) + Hydrogen Ion; enzyme: CDP-diacylglycerol--glycerol-3-phosphate 3-phosphatidyltransferase (PGS1); EC 2.7.8.5
8. PGP(10:0/10:0) + Water => PG(10:0/10:0) + Phosphate; enzyme: Phosphatidylglycerophosphatase GEP4, mitochondrial (GEP4); EC 3.1.3.27
9. PG(10:0/10:0) + CDP-DG(18:1(11Z)/26:1(9Z)) => Cytidine monophosphate + Hydrogen Ion + CL(10:0/10:0/18:1(11Z)/26:1(9Z)); enzyme: Cardiolipin synthase (CMP-forming) (CRD1); EC 2.7.8.41
10. CL(10:0/10:0/18:1(11Z)/26:1(9Z)) => CL(10:0/10:0/18:1(11Z)/26:1(9Z)) (the change is not specified)
11. CL(10:0/10:0/18:1(11Z)/26:1(9Z)) => 1-MLCL(0:0/16:0/16:0/16:0); enzyme: lipase Cldp1 (CENPK1137D_3078)
12. 1-MLCL(0:0/16:0/16:0/16:0) => 2-MLCL(16:0/16:0/16:0/0:0)
13. 2-MLCL(16:0/16:0/16:0/0:0) => 2-MLCL(16:0/16:0/16:0/0:0) (the change is not specified)
14. 2-MLCL(16:0/16:0/16:0/0:0) => CL(10:0/10:0/18:1(11Z)/26:1(9Z)); enzyme: transacylase Taz1p (CENPK1137D_1833)

## Proteins
Glycerol-3-phosphate O-acyltransferase 2 (GPT2, P36148); Glycerol-3-phosphate O-acyltransferase 1 (SCT1, P32784); acyl-CoA:lyso-phospholipid acyltransferase (ALE1, Q08548); Probable 1-acyl-sn-glycerol-3-phosphate acyltransferase (SLC1, P33333); Lipase 4 (TGL4, P36165); Lysophosphatidic acid:oleoyl-CoA acyltransferase 1 (LOA1, Q06508); Lipase 5 (TGL5, Q12043); CDP-diacylglycerol--glycerol-3-phosphate 3-phosphatidyltransferase (PGS1, P25578); Phosphatidate cytidylyltransferase, mitochondrial (TAM41, P53230); Phosphatidylglycerophosphatase GEP4, mitochondrial (GEP4, P38812); Protein UPS1, mitochondrial (UPS1, Q05776); Mitochondrial distribution and morphology protein 34 (MDM34, P53083); Phosphatidate cytidylyltransferase (CDS1, P38221); Mitochondrial distribution and morphology protein 35 (MDM35, O60200); Maintenance of mitochondrial morphology protein 1 (MMM1, P41800); Mitochondrial distribution and morphology protein 10 (MDM10, P18409); Mitochondrial distribution and morphology protein 12 (MDM12, Q92328); Cardiolipin synthase (CMP-forming) (CRD1, Q07560); lipase Cldp1 (CENPK1137D_3078, N1P9W4); transacylase Taz1p (CENPK1137D_1833, N1NWI7)

## Metabolites
(2E)-Hexadecenoyl-CoA; 1-MLCL(0:0/16:0/16:0/16:0); 1-palmitoylglycerol 3-phosphate; 2-MLCL(16:0/16:0/16:0/0:0); CDP-DG(10:0/10:0); CDP-DG(18:1(11Z)/26:1(9Z)); CL(10:0/10:0/18:1(11Z)/26:1(9Z)); Coenzyme A; Cytidine monophosphate; Cytidine triphosphate; Glycerol 3-phosphate; Glycerone phosphate; Hydrogen Ion; NADP; NADPH; PA(10:0/10:0); PG(10:0/10:0); PGP(10:0/10:0); Palmityl-CoA; Phosphate; Pyrophosphate; Water

## References
PMID 8196651, PMID 7961476, PMID 15210723, PMID 7476212, PMID 8789261, PMID 9169874, PMID 11544256, PMID 8196765, PMID 24374639, PMID 7608137, PMID 1332308, PMID 8972579, PMID 8203164

Pathway: Cardiolipin Biosynthesis CL(10:0/10:0/18:1(11Z)/26:1(9Z)) (SMP0002805, PW003603)